One subsystem of Path2Models BMID000000142096, a genome-scale metabolic model of Corynebacterium pseudotuberculosis 42/02-A: 22 reactions and 9 genes.
The model assigns no subsystems; reactions are grouped by the KEGG pathway of their KEGG reaction, so a group may be only a fragment of its pathway. Arrows are two-way because the pipeline did not curate directions.

reaction | equation | compartment | EC | gene rule | PMID
R03898 | H2O + citraconate(2-) <-> D-erythro-3-methylmalate(2-) | intracellular | 4.2.1.35 | Cp4202_0899 or Cp4202_0900 | -
(2R,3S)-3-methylmalate:NAD+ oxidoreductase | NADH(2-) + CO(2) + 2-oxobutanoate <-> D-erythro-3-methylmalate(2-) + NAD(+) | intracellular | 1.1.1.85, 1.1.1.n5 | Cp4202_0887 | -
3-Isopropylmalate:NAD+ oxidoreductase | H(+) + NADH(2-) + (2S)-2-isopropyl-3-oxosuccinate(2-) <-> NAD(+) + (2R,3S)-3-isopropylmalate(2-) | intracellular | 1.1.1.85 | Cp4202_0887 | -
3-Isopropylmalate hydro-lyase | (2R,3S)-3-isopropylmalate(2-) <-> 2-isopropylmaleate(2-) + H2O | intracellular | 4.2.1.33 | Cp4202_0899 or Cp4202_0900 | -
2-Isopropylmalate hydro-lyase | (2S)-2-isopropylmalate(2-) <-> 2-isopropylmaleate(2-) + H2O | intracellular | 4.2.1.33 | Cp4202_0899 or Cp4202_0900 | -
L-leucine:NAD+ oxidoreductase (deaminating) | H(+) + NADH(2-) + NH4(+) + 4-methyl-2-oxopentanoate <-> L-leucine zwitterion + H2O + NAD(+) | intracellular | 1.4.1.9 | Cp4202_1422 | -
L-Leucine:2-oxoglutarate aminotransferase | 4-methyl-2-oxopentanoate + L-glutamate <-> L-leucine zwitterion + 2-oxoglutarate | intracellular | 2.6.1.42, 2.6.1.6, 2.6.1.67 | Cp4202_1422 | -
L-Valine:2-oxoglutarate aminotransferase | 3-methyl-2-oxobutanoate + L-glutamate <-> L-valine zwitterion + 2-oxoglutarate | intracellular | 2.6.1.42, 2.6.1.6 | Cp4202_1422 or Cp4202_1918 | -
L-Isoleucine:2-oxoglutarate aminotransferase | 2-oxoglutarate + L-isoleucine zwitterion <-> (S)-3-methyl-2-oxovalerate + L-glutamate | intracellular | 2.6.1.42, 2.6.1.67 | Cp4202_1422 | -
L-Isoleucine:NAD+ oxidoreductase(deaminating) | H2O + L-isoleucine zwitterion + NAD(+) <-> H(+) + NADH(2-) + NH4(+) + (S)-3-methyl-2-oxovalerate | intracellular | 1.4.1.9 | Cp4202_1422 | -
L-Valine:NAD+ oxidoreductase(deaminating) | H(+) + NADH(2-) + NH4(+) + 3-methyl-2-oxobutanoate <-> L-valine zwitterion + H2O + NAD(+) | intracellular | 1.4.1.23, 1.4.1.9 | Cp4202_1422 or Cp4202_1918 | -
L-Valine:pyruvate aminotransferase | 3-methyl-2-oxobutanoate + L-alanine zwitterion <-> L-valine zwitterion + pyruvate | intracellular | 2.6.1.66 | Cp4202_1918 or Cp4202_1422 | -
pyruvate:2-oxobutanoate acetaldehydetransferase (decarboxylating) | H(+) + 2-oxobutanoate + pyruvate <-> (S)-2-hydroxy-2-ethyl-3-oxobutanoate + CO(2) | intracellular | 2.2.1.6, 4.1.3.18 | Cp4202_0881 | -
(S)-2-Aceto-2-hydroxybutanoate:NADP+ oxidoreductase (isomerizing) | (S)-2-hydroxy-2-ethyl-3-oxobutanoate <-> (R)-3-hydroxy-3-methyl-2-oxopentanoate | intracellular | 1.1.1.86, 5.4.99.3 | Cp4202_0882 | -
(R)-2,3-Dihydroxy-3-methylpentanoate:NADP+ oxidoreductase (isomerizing) | H(+) + (R)-3-hydroxy-3-methyl-2-oxopentanoate + NADPH <-> (2R,3R)-2,3-dihydroxy-3-methylpentanoate + NADP(+) | intracellular | 1.1.1.86 | Cp4202_0882 | -
(R)-2,3-Dihydroxy-3-methylbutanoate:NADP+ oxidoreductase (isomerizing) | H(+) + 3-hydroxy-3-methyl-2-oxobutanoate + NADPH <-> NADP(+) + 2,3-dihydroxy-3-methylbutanoate | intracellular | 1.1.1.86 | Cp4202_0882 | -
pyruvate:pyruvate acetaldehydetransferase (decarboxylating) | H(+) + 2 pyruvate <-> CO(2) + 2-acetyllactate | intracellular | 2.2.1.6, 4.1.3.18 | Cp4202_0881 | -
2-Acetolactate methylmutase | 3-hydroxy-3-methyl-2-oxobutanoate <-> 2-acetyllactate | intracellular | 1.1.1.86, 5.4.99.3 | Cp4202_0882 | -
R01652 | H(+) + (2S)-2-isopropyl-3-oxosuccinate(2-) <-> CO(2) + 4-methyl-2-oxopentanoate | intracellular | 1.1.1.85 | Cp4202_0887 | -
L-threonine ammonia-lyase (2-oxobutanoate-forming) | NH4(+) + 2-oxobutanoate <-> L-threonine zwitterion | intracellular | 4.3.1.19 | Cp4202_1362 | -
acetyl-CoA:3-methyl-2-oxobutanoate C-acetyltransferase (thioester-hydrolysing, carboxymethyl-forming) | H2O + acetyl-CoA(4-) + 3-methyl-2-oxobutanoate <-> H(+) + CoA + (2S)-2-isopropylmalate(2-) | intracellular | 2.3.3.13, 4.1.3.12 | Cp4202_0156 | -
(R)-2-Methylmalate hydro-lyase | H2O + citraconate(2-) <-> D-citramalate(2-) | intracellular | 4.2.1.35 | Cp4202_0899 or Cp4202_0900 | -

Genes: Cp4202_1362, Cp4202_1422, Cp4202_1918, Cp4202_0899, Cp4202_0900, Cp4202_0887, Cp4202_0882, Cp4202_0156, Cp4202_0881

Subsystem: Valine, leucine and isoleucine biosynthesis